S1SBMLmodel (MolecularBioinformatics/NAD-GSMM): Mitochondrial transporters - characterised
Organism: Homo sapiens
30 reactions and 16 genes.

- Orthophosphate [unknownCompartment2] + Succinate [unknownCompartment1] <-> Orthophosphate [unknownCompartment1] + Succinate [unknownCompartment2]. SUCCt2m Dicarboxylate carrier (DIC) - antiport succinate for phosphate, encoded by SLC25A10.
- Sulfite [unknownCompartment2] + Succinate [unknownCompartment1] <-> Sulfite [unknownCompartment1] + Succinate [unknownCompartment2]. r0830 Dicarboxylate carrier (DIC) - antiport succinate for sulfite, encoded by SLC25A10.
- (S)-Malate [unknownCompartment1] + Sulfite [unknownCompartment2] <-> (S)-Malate [unknownCompartment2] + Sulfite [unknownCompartment1]. MALSO3tm Dicarboxylate carrier (DIC) - antiport malate for sulfite, encoded by SLC25A10.
- (S)-Malate [unknownCompartment1] + Orthophosphate [unknownCompartment2] <-> (S)-Malate [unknownCompartment2] + Orthophosphate [unknownCompartment1]. MALtm Dicarboxylate carrier (DIC) - antiport malate for phosphate, encoded by SLC25A10.
- (S)-Malate [unknownCompartment1] + Thiosulfate [unknownCompartment2] <-> (S)-Malate [unknownCompartment2] + Thiosulfate [unknownCompartment1]. MALTSULtm Dicarboxylate carrier (DIC) - antiport malate for thiosulfate, encoded by SLC25A10.
- (S)-Malate [unknownCompartment1] + Sulfate [unknownCompartment2] <-> (S)-Malate [unknownCompartment2] + Sulfate [unknownCompartment1]. MALSO4tm Dicarboxylate carrier (DIC) - antiport malate for sulfate, encoded by SLC25A10.
- (S)-Malate [unknownCompartment2] + Succinate [unknownCompartment1] <-> (S)-Malate [unknownCompartment1] + Succinate [unknownCompartment2]. SUCCt3m MitoCore Dicarboxylate carrier (DIC) - antiport succinate for malate, encoded by SLC25A10.
- Citrate [unknownCompartment2] + H [unknownCompartment1] + Proton Motive Force [unknownCompartment1] + (S)-Malate [unknownCompartment1] -> Citrate [unknownCompartment1] + H [unknownCompartment2] + Proton Motive Force [unknownCompartment2] + (S)-Malate [unknownCompartment2]. CITtamB Citrate Carrier (CIC) - Citrate for Malate, encoded by SLC25A1.
- H [unknownCompartment1] + 0.18 Proton Motive Force [unknownCompartment1] + Orthophosphate [unknownCompartment1] <-> H [unknownCompartment2] + 0.18 Proton Motive Force [unknownCompartment2] + Orthophosphate [unknownCompartment2]. PIt2mB MitoCore Phosphate carrier (PIC) - Symport phosphate and H+ together, encoded by SLC25A3.
- ADP [unknownCompartment1] + ATP [unknownCompartment2] + 0.82 Proton Motive Force [unknownCompartment1] <-> ADP [unknownCompartment2] + ATP [unknownCompartment1] + 0.82 Proton Motive Force [unknownCompartment2]. ATPtmB MitoCore ADP/ATP carrier - antiport ATP for ADP, encoded by SLC25A4 or SLC25A5 or COBRAProtein367.
- AMP [unknownCompartment2] + CoA [unknownCompartment1] + 1.64 Proton Motive Force [unknownCompartment2] -> AMP [unknownCompartment1] + CoA [unknownCompartment2] + 1.64 Proton Motive Force [unknownCompartment1]. COAtmB MitoCore CoA carrier (CoAPC) - antiport CoA for AMP, encoded by SLC25A42. Closed in the default model.
- H [unknownCompartment1] + Proton Motive Force [unknownCompartment1] + Isocitrate [unknownCompartment2] + (S)-Malate [unknownCompartment1] -> H [unknownCompartment2] + Proton Motive Force [unknownCompartment2] + Isocitrate [unknownCompartment1] + (S)-Malate [unknownCompartment2]. r0913 Citrate Carrier (CIC) - Isocitrate for Malate, encoded by SLC25A1.
- ADP [unknownCompartment2] + CoA [unknownCompartment1] + 0.82 Proton Motive Force [unknownCompartment2] -> ADP [unknownCompartment1] + CoA [unknownCompartment2] + 0.82 Proton Motive Force [unknownCompartment1]. COAtmC MitoCore CoA carrier (CoAPC) - antiport CoA for ADP, encoded by SLC25A42. Closed in the default model.
- Citrate [unknownCompartment1] + H [unknownCompartment1] + Proton Motive Force [unknownCompartment1] + Phosphoenolpyruvate [unknownCompartment2] -> Citrate [unknownCompartment2] + H [unknownCompartment2] + Proton Motive Force [unknownCompartment2] + Phosphoenolpyruvate [unknownCompartment1]. CITtbm Citrate Carrier (CIC) - Citrate for PEP, encoded by SLC25A1.
- L-Citrulline [unknownCompartment2] + 0.82 Proton Motive Force [unknownCompartment1] + L-Ornithine [unknownCompartment1] <-> L-Citrulline [unknownCompartment1] + 0.82 Proton Motive Force [unknownCompartment2] + L-Ornithine [unknownCompartment2]. ORNt4mB MitoCore Ornithine carrier (ORC1) - antiport ornithine for citrulline, encoded by SLC25A15.
- L-Citrulline [unknownCompartment2] + 0.82 Proton Motive Force [unknownCompartment1] + L-Lysine [unknownCompartment1] <-> L-Citrulline [unknownCompartment1] + 0.82 Proton Motive Force [unknownCompartment2] + L-Lysine [unknownCompartment2]. r2398B MitoCore Ornithine carrier (ORC1) - antiport lysine for citrulline, encoded by SLC25A15.
- L-Arginine [unknownCompartment1] + L-Citrulline [unknownCompartment2] + 0.82 Proton Motive Force [unknownCompartment1] <-> L-Arginine [unknownCompartment2] + L-Citrulline [unknownCompartment1] + 0.82 Proton Motive Force [unknownCompartment2]. r2402B MitoCore Ornithine carrier (ORC1) - arginine for citrulline, encoded by SLC25A15.
- 0.82 Proton Motive Force [unknownCompartment1] + L-Lysine [unknownCompartment1] <-> 0.82 Proton Motive Force [unknownCompartment2] + L-Lysine [unknownCompartment2]. LYStmB MitoCore Basic amino acid carrier (hBAC) - lysine, encoded by SLC25A29.
- 0.82 Proton Motive Force [unknownCompartment2] + L-Ornithine [unknownCompartment2] <-> 0.82 Proton Motive Force [unknownCompartment1] + L-Ornithine [unknownCompartment1]. ORNt3mB MitoCore Basic amino acid carrier (hBAC) - ornithine, encoded by SLC25A29.
- Citrate [unknownCompartment1] + H [unknownCompartment1] + Proton Motive Force [unknownCompartment1] + Isocitrate [unknownCompartment2] -> Citrate [unknownCompartment2] + H [unknownCompartment2] + Proton Motive Force [unknownCompartment2] + Isocitrate [unknownCompartment1]. r0917 Citrate Carrier (CIC) - Citrate for Isocitrate, encoded by SLC25A1.
- L-Arginine [unknownCompartment1] + 0.82 Proton Motive Force [unknownCompartment1] <-> L-Arginine [unknownCompartment2] + 0.82 Proton Motive Force [unknownCompartment2]. ARGtmB MitoCore Basic amino acid carrier (hBAC) - arginine, encoded by SLC25A29.
- Acetoacetate [unknownCompartment1] + H [unknownCompartment1] + 0.18 Proton Motive Force [unknownCompartment2] <-> Acetoacetate [unknownCompartment2] + H [unknownCompartment2] + 0.18 Proton Motive Force [unknownCompartment1]. ACACt2mB MitoCore Pyruvate Carrier - Acetoacetate transport via proton symport, encoded by MPC1 and MPC2.
- Citrate [unknownCompartment2] + H [unknownCompartment1] + Proton Motive Force [unknownCompartment1] + Isocitrate [unknownCompartment1] -> Citrate [unknownCompartment1] + H [unknownCompartment2] + Proton Motive Force [unknownCompartment2] + Isocitrate [unknownCompartment2]. r0917b MitoCore Citrate Carrier (CIC) - Citrate for Isocitrate, encoded by SLC25A1.
- Fe2 [unknownCompartment1] + 1.64 Proton Motive Force [unknownCompartment1] <-> Fe2 [unknownCompartment2] + 1.64 Proton Motive Force [unknownCompartment2]. FE2tm MitoFerrin carrier, encoded by SLC25A37 or SLC25A28.
- H [unknownCompartment1] + Proton Motive Force [unknownCompartment1] -> H [unknownCompartment2] + Proton Motive Force [unknownCompartment2]. HtmB MitoCore UCP uncoupling protein - Proton Cyto to Proton Mito, encoded by UCP2 or UCP3.
- L-Glutamate [unknownCompartment1] + H [unknownCompartment1] + 0.18 Proton Motive Force [unknownCompartment1] -> L-Glutamate [unknownCompartment2] + H [unknownCompartment2] + 0.18 Proton Motive Force [unknownCompartment2]. GLUt2mB MitoCore Glutamate Carrier (GC2) - Symport L-glutamate with proton together, encoded by SLC25A18.
- H [unknownCompartment1] + 0.18 Proton Motive Force [unknownCompartment1] + Pyruvate [unknownCompartment1] -> H [unknownCompartment2] + 0.18 Proton Motive Force [unknownCompartment2] + Pyruvate [unknownCompartment2]. PYRt2m Pyruvate Carrier - pyruvate transport via proton symport, encoded by MPC1 and MPC2.
- Succinate [unknownCompartment1] + Thiosulfate [unknownCompartment2] <-> Succinate [unknownCompartment2] + Thiosulfate [unknownCompartment1]. r0830B MitoCore Dicarboxylate carrier (DIC) - antiport succinate for thiosulfate, encoded by SLC25A10.
- Sulfate [unknownCompartment2] + Succinate [unknownCompartment1] <-> Sulfate [unknownCompartment1] + Succinate [unknownCompartment2]. r0829 Dicarboxylate carrier (DIC) - antiport succinate for sulfate, encoded by SLC25A10.
- L-Histidine [unknownCompartment1] <-> L-Histidine [unknownCompartment2]. r1427 Basic amino acid carrier (hBAC) - L-histidine, encoded by SLC25A29.

Genes: SLC25A1, SLC25A3, SLC25A4, SLC25A5, COBRAProtein367, UCP2, UCP3, SLC25A10, SLC25A42, SLC25A18, SLC25A15, SLC25A29, MPC1, MPC2, SLC25A37, SLC25A28